One subsystem of Penicillium chrysogenum genome-scale model (SysBioChalmers/RAVEN), a genome-scale metabolic model of Penicillium chrysogenum: 33 reactions.

1. 4-hydroxyphenoxyacetate  plasma membrane diffusion
   4-hydroxyphenoxyacetate [cytosol] ⇌ 4-hydroxyphenoxyacetate [extracellular]

2. acetate plasma membrane diffusion
   acetate [cytosol] ⇌ acetate [extracellular]

3. artificial protein permease
   artificial protein [cytosol] ⇌ artificial protein [extracellular]

4. butyrate  plasma membrane diffusion
   butyrate [cytosol] ⇌ butyrate [extracellular]

5. CO2 plasma membrane diffusion
   CO2 [cytosol] ⇌ CO2 [extracellular]

6. decanoate plasma membrane diffusion
   decanoate [cytosol] ⇌ decanoate [extracellular]

7. ethanol plasma membrane diffusion
   ethanol [cytosol] ⇌ ethanol [extracellular]

8. formate plasma membrane diffusion
   formate [cytosol] ⇌ formate [extracellular]

9. H2O plasma membrane diffusion
   H2O [cytosol] ⇌ H2O [extracellular]

10. heptadecenoate plasma membrane diffusion
   heptadecenoate [cytosol] ⇌ heptadecenoate [extracellular]

11. heptanoate plasma membrane diffusion
   heptanoate [cytosol] ⇌ heptanoate [extracellular]

12. hexadecadienoate plasma membrane diffusion
   hexadecadienoate [cytosol] ⇌ hexadecadienoate [extracellular]

13. hexadecenoate plasma membrane diffusion
   hexadecenoate [cytosol] ⇌ hexadecenoate [extracellular]

14. hexanoate plasma membrane diffusion
   hexanoate [cytosol] ⇌ hexanoate [extracellular]

15. icosanoate plasma membrane diffusion
   icosanoate [cytosol] ⇌ icosanoate [extracellular]

16. laurate plasma membrane diffusion
   laurate [cytosol] ⇌ laurate [extracellular]

17. L-lactate plasma membrane diffusion
   (S)-lactate [cytosol] ⇌ (S)-lactate [extracellular]

18. margarate plasma membrane diffusion
   heptadecanoate [cytosol] ⇌ heptadecanoate [extracellular]

19. methanol plasma membrane diffusion
   methanol [cytosol] ⇌ methanol [extracellular]

20. myristate plasma membrane diffusion
   myristate [cytosol] ⇌ myristate [extracellular]

21. nonanoate plasma membrane diffusion
   nonanoate [cytosol] ⇌ nonanoate [extracellular]

22. O2 plasma membrane diffusion
   O2 [extracellular] ⇌ O2 [cytosol]

23. octadecadienoate plasma membrane diffusion
   octadecadienoate [cytosol] ⇌ octadecadienoate [extracellular]

24. octadecatrienoate plasma membrane diffusion
   octadecatrienoate [cytosol] ⇌ octadecatrienoate [extracellular]

25. octadecenoate plasma membrane diffusion
   octadecenoate [cytosol] ⇌ octadecenoate [extracellular]

26. octanoate plasma membrane diffusion
   octanoate [cytosol] ⇌ octanoate [extracellular]

27. palmitate plasma membrane diffusion
   palmitate [cytosol] ⇌ palmitate [extracellular]

28. pentadecanoate plasma membrane diffusion
   pentadecanoate [cytosol] ⇌ pentadecanoate [extracellular]

29. phenoxyacetate  plasma membrane diffusion
   phenoxyacetate [cytosol] ⇌ phenoxyacetate [extracellular]

30. phenylacetate  plasma membrane diffusion
   phenylacetate [cytosol] ⇌ phenylacetate [extracellular]

31. stearate plasma membrane diffusion
   stearate [cytosol] ⇌ stearate [extracellular]

32. 2-oxy-but-3-enoate diffusion
   2-oxy-but-3-enoate [cytosol] ⇌ 2-oxy-but-3-enoate [extracellular]

33. ACV diffusion
   N-[L-5-amino-5-carboxypentanoyl]-L-cysteinyl-D-valine [cytosol] ⇌ N-[L-5-amino-5-carboxypentanoyl]-L-cysteinyl-D-valine [extracellular]

Subsystem: Transport, plasma membrane (non-carrier mediated)